One subsystem of AGORA 1.03 Veillonella atypica ACS-049-V-Sch6, a genome-scale metabolic model of Veillonella atypica ACS-049-V-Sch6: 11 reactions and 11 genes.

1. NAD Kinase, EC 2.7.1.23
   ATP + NAD+ => ADP + H+ + NADP+  (cytosol)
   Genes: g.3463.peg.431

2. NAD kinase (dTTP), EC 2.7.1.23
   dTTP + NAD+ => dTDP + H+ + NADP+  (cytosol)
   Genes: g.3463.peg.431

3. nicotinamide-nucleotide adenylyltransferase, EC 2.7.7.1, 2.7.7.18
   ATP + H+ + NMN => NAD+ + Diphosphate  (cytosol)
   Genes: g.3463.peg.293

4. NMN phosphatase
   ADP + H+ + NMN => ATP + N-Ribosylnicotinamide  (cytosol)
   Genes: g.3463.peg.539

5. nicotinamidase, EC 3.5.1.19
   H2O + Nicotinamide => Nicotinate + Ammonium  (cytosol)
   Genes: g.3463.peg.763

6. NAPRTase, EC 2.4.2.11
   H+ + Nicotinate + 5-Phospho-alpha-D-ribose 1-diphosphate => Nicotinate D-ribonucleotide + Diphosphate  (cytosol)
   Genes: g.3463.peg.1080

7. Nicotinate-Nucleotide Adenylyltransferase, EC 2.7.7.1, 2.7.7.18
   ATP + H+ + Nicotinate D-ribonucleotide => Deamino-NAD+ + Diphosphate  (cytosol)
   Genes: 866776.4.peg.1743

8. NAD synthase (nh3), EC 6.3.1.5, 6.3.5.1
   ATP + Deamino-NAD+ + Ammonium => AMP + H+ + NAD+ + Diphosphate  (cytosol)
   Genes: 866776.4.peg.68

9. NAD Synthase (Glutamine-Hydrolysing), EC 6.3.5.1
   ATP + Deamino-NAD+ + L-glutamine + H2O => AMP + L-glutamate(1-) + H+ + NAD+ + Diphosphate  (cytosol)

10. Nicotinate-nucleotide dimethylbenzimidazole phosphoribosyltransferase, EC 2.4.2.21
   5,6-Dimethylbenzimidazole + Nicotinate D-ribonucleotide => N1-(5-Phospho-alpha-D-ribosyl)-5,6-dimethylbenzimidazole + H+ + Nicotinate  (cytosol)
   Genes: g.3463.peg.1467 or g.3463.peg.116 or g.3463.peg.1349

11. Nicotinate-Nucleotide Diphosphorylase (Carboxylating), EC 2.4.2.19
   2 H+ + 5-Phospho-alpha-D-ribose 1-diphosphate + quinolinate(2-) => CO2 + Nicotinate D-ribonucleotide + Diphosphate  (cytosol)
   Genes: g.3463.peg.69

Genes: g.3463.peg.431, 866776.4.peg.68, g.3463.peg.1080, g.3463.peg.293, g.3463.peg.539, g.3463.peg.763, 866776.4.peg.1743, g.3463.peg.1467, g.3463.peg.116, g.3463.peg.1349, g.3463.peg.69

Subsystem: NAD metabolism